A KEGG organism pathway
Organism: Staphylococcus aureus subsp. aureus JKD6008 (MRSA/VISA) (Prokaryotes > Bacteria > Bacilli > Staphylococcus)
Projected from a reference pathway through KEGG orthologs, so not all of it need apply to this organism.

## Reactions
- 1,2-Diacyl-sn-glycerol => Phosphatidate. ATP + 1,2-Diacyl-sn-glycerol <=> ADP + Phosphatidate (R02240, EC 2.7.1.107). Catalysed by diacylglycerol kinase (ATP): SAA6008_01918.
- Phosphatidylcholine => Choline phosphate + 1,2-Diacyl-sn-glycerol. Phosphatidylcholine + H2O <=> 1,2-Diacyl-sn-glycerol + Choline phosphate (R01312, EC 3.1.4.3). Catalysed by phospholipase C: SAA6008_02057.
- sn-Glycerol 3-phosphate <=> Glycerone phosphate. sn-Glycerol 3-phosphate + NAD+ <=> Glycerone phosphate + NADH + H+ (R00842, EC 1.1.1.94). Catalysed by glycerol-3-phosphate dehydrogenase (NAD(P)+): gpsA (SAA6008_01442).
- 1-Acyl-sn-glycerol 3-phosphate => Phosphatidate. Phosphatidate + CoA <=> 1-Acyl-sn-glycerol 3-phosphate + Acyl-CoA (R02241, EC 2.3.1.51). Catalysed by 1-acyl-sn-glycerol-3-phosphate acyltransferase: plsC (SAA6008_01695).
- sn-Glycerol 3-phosphate <=> Glycerone phosphate. sn-Glycerol 3-phosphate + NADP+ <=> Glycerone phosphate + NADPH + H+ (R00844, EC 1.1.1.94). Catalysed by glycerol-3-phosphate dehydrogenase (NAD(P)+): gpsA.
- sn-Glycerol 3-phosphate <=> Glycerone phosphate. sn-Glycerol 3-phosphate + FAD <=> Glycerone phosphate + FADH2 (R00848, EC 1.1.5.3). Catalysed by glycerol-3-phosphate dehydrogenase: glpD (SAA6008_01255).
- sn-Glycerol 3-phosphate => CDP-glycerol. CTP + sn-Glycerol 3-phosphate <=> Diphosphate + CDP-glycerol (R00856, EC 2.7.7.39). Catalysed by glycerol-3-phosphate cytidylyltransferase: tagD (SAA6008_00658).
- sn-Glycerol 3-phosphate => 1-Acyl-sn-glycerol 3-phosphate. Acyl phosphate + sn-Glycerol 3-phosphate <=> 1-Acyl-sn-glycerol 3-phosphate + Orthophosphate (R12241, EC 2.3.1.275). Catalysed by acyl phosphate:glycerol-3-phosphate acyltransferase: SAA6008_01318.
- Phosphatidylethanolamine => Ethanolamine phosphate + 1,2-Diacyl-sn-glycerol. Phosphatidylethanolamine + H2O <=> 1,2-Diacyl-sn-glycerol + Ethanolamine phosphate (R02052, EC 3.1.4.3). Catalysed by phospholipase C: SAA6008_02057.
- Phosphatidylglycerol => 1,2-Diacyl-sn-glycerol + 1,2-Diacyl-sn-glycerol. Phosphatidylglycerol + H2O <=> 1,2-Diacyl-sn-glycerol + sn-Glycerol 3-phosphate (R02027, EC 3.1.4.3). Catalysed by phospholipase C: SAA6008_02057.

## Compounds on the reference map, across all species
Acyl-CoA; L-Serine; Acetaldehyde; sn-Glycerol 3-phosphate; Glycerone phosphate; Choline; Phosphatidylcholine; Ethanolamine; CDP-diacylglycerol; CDP-choline; Phosphatidylglycerol; Ethanolamine phosphate; Phosphatidylethanolamine; Phosphatidate; CDP-glycerol; CDP-ethanolamine; Choline phosphate; sn-Glycerol 1-phosphate; 1,2-Diacyl-sn-glycerol; sn-Glycero-3-phosphocholine; 1-Acyl-sn-glycerol 3-phosphate; 1-Phosphatidyl-D-myo-inositol; N-Methylethanolamine phosphate; sn-Glycero-3-phosphoethanolamine; Phosphatidyl-N-methylethanolamine; Acetylcholine; Phosphatidylserine; Acylglycerone phosphate; 1-Acylglycerophosphoinositol; L-Serine-phosphoethanolamine; Phosphatidylglycerophosphate; 2-Acyl-sn-glycerol 3-phosphate; 1-Acyl-sn-glycero-3-phosphocholine; 2-Acyl-sn-glycero-3-phosphocholine; Phosphatidyl-N-dimethylethanolamine; 1-Acyl-sn-glycero-3-phosphoethanolamine; 3-(O-Geranylgeranyl)-sn-glycerol 1-phosphate; 2,3-Bis-(O-geranylgeranyl)-sn-glycerol 1-phosphate; 2-Acyl-sn-glycero-3-phosphoethanolamine; 2-Acyl-sn-glycero-3-phosphoserine; Aminoacyl-phosphatidylglycerol; Cardiolipin; Triethanolamine; Diethanolamine; Phosphodimethylethanolamine; CDP-2,3-bis-(O-geranylgeranyl)-sn-glycerol; 1-Acyl-sn-glycero-3-phosphoserine; 1-Acyl-sn-glycero-3-phosphoglycerol; Monolysocardiolipin; Diacylglycerylhomoserine; Diacylglyceryl-N,N,N-trimethylhomoserine; 2,3-Bis-(O-geranylgeranyl)-sn-glycero-1-phospho-L-serine; 2,3-Bis-(O-phytanyl)-sn-glycerol 1-phosphate; Heptaprenylglyceryl phosphate; Heptaprenylglycerol; Diacetylheptaprenylglycerol

This pathway is Glycerophospholipid metabolism - Staphylococcus aureus subsp. aureus JKD6008 (MRSA/VISA).
KEGG pathway suk00564
Class: Metabolism > Lipid metabolism

## Related pathways
- Glycolysis / Gluconeogenesis; Glycine, serine and threonine metabolism; Glycerolipid metabolism; Inositol phosphate metabolism; Pyruvate metabolism
